Core_model_1_0_0_alpha (Subasree514/Flux_Simulations): Fatty Acid Biosynthesis
Organism: an organism or community that the file does not name
60 reactions.

- H+ + UTP + GLC-1-P ⇌ PPi + UDP_GLUCOSE in the plastid. GLUC1PURIDYLTRANS-RXN:UTP--glucose-1-phosphate uridylyltransferase (EC 2.7.7.9), no gene assigned.
- UDP_GLUCOSE + Sulfite + H+ → H2O + UDP-SULFOQUINOVOSE in the plastid. RXN-1223:UDP-sulfoquinovose synthase (EC 3.13.1.1), no gene assigned.
- 1,2-Diacyl-sn-glycerol + UDP-SULFOQUINOVOSE → UDP + H+ + SULFOQUINOVOSYLDIACYLGLYCEROL in the plastid. RXN-1224:UDP-sulfoquinovose synthase (EC 2.4.1.-), no gene assigned.
- Acetoacetyl_ACPs + H+ + NADPH → NADP + Beta 3 hydroxybutyryl ACPs in the plastid. RXN-9514:3-oxoacyl-[acyl-carrier protein] reductase (EC 1.1.1.100), no gene assigned.
- Beta 3 hydroxybutyryl ACPs ⇌ Crotonyl_ACPs + H2O in the plastid. 4.2.1.58-RXN:Crotonoyl-[acyl-carrier protein] hydratase, no gene assigned.
- H+ + NADH + Crotonyl_ACPs → Butanoyl_ACPs + NAD in the plastid. RXN-9657:Enoyl-[acyl-carrier protein] reductase (NADH) (EC 1.3.1.9), no gene assigned.
- MALONYL_ACP + Butanoyl_ACPs → ACP + CARBON-DIOXIDE + 3 oxo hexanoyl ACPs in the plastid. RXN-9516:3-oxoacyl-[acyl-carrier protein] synthase (EC 2.3.1.41), no gene assigned.
- H+ + NADPH + 3 oxo hexanoyl ACPs → NADP + R 3 hydroxyhexanoyl ACPs in the plastid. RXN-9518:3-oxoacyl-[acyl-carrier protein] reductase (EC 1.1.1.100), no gene assigned.
- R 3 hydroxyhexanoyl ACPs → H2O + Hex 2 enoyl ACPs in the plastid. RXN-9520:3-hydroxydecanoyl-[acyl-carrier protein] dehydratase (EC 4.2.1.59), no gene assigned.
- H+ + Hex 2 enoyl ACPs + NADH → Hexanoyl_ACPs + NAD in the plastid. RXN-9658:Enoyl-[acyl-carrier protein] reductase (NADPH, B-specific) (EC 1.3.1.9), no gene assigned.
- MALONYL_ACP + Hexanoyl_ACPs → CARBON-DIOXIDE + ACP + 3 Oxo octanoyl ACPs in the plastid. RXN-9523:3-oxoacyl-[acyl-carrier protein] synthase (EC 2.3.1.41), no gene assigned.
- H+ + NADPH + 3 Oxo octanoyl ACPs → NADP + 3 Hydroxy octanoyl ACPs in the plastid. RXN-9524:3-oxoacyl-[acyl-carrier protein] reductase (EC 1.1.1.100), no gene assigned.
- 3 Hydroxy octanoyl ACPs → 2 Octenoyl ACPs + H2O in the plastid. 4.2.1.59-RXN:3-hydroxyoctanoyl-[acyl-carrier protein] dehydratase, no gene assigned.
- 2 Octenoyl ACPs + H+ + NADH → NAD + Octanoyl_ACPs in the plastid. RXN-9659:Enoyl-[acyl-carrier protein] reductase (NADPH, B-specific) (EC 1.3.1.9), no gene assigned.
- Octanoyl_ACPs + MALONYL_ACP → ACP + CARBON-DIOXIDE + 3 oxo decanoyl ACPs in the plastid. RXN-9527:3-oxoacyl-[acyl-carrier protein] synthase (EC 2.3.1.41), no gene assigned.
- 3 oxo decanoyl ACPs + H+ + NADPH → Beta hydroxydecanoyl ACPs + NADP in the plastid. RXN-9528:3-oxoacyl-[acyl-carrier protein] reductase (EC 1.1.1.100), no gene assigned.
- Beta hydroxydecanoyl ACPs → Trans D2 decenoyl ACPs + H2O in the plastid. RXN-9655:NIL (EC 4.2.1.59), no gene assigned.
- H+ + NADH + Trans D2 decenoyl ACPs → Decanoyl_ACPs + NAD in the plastid. RXN-9660:Enoyl-[acyl-carrier protein] reductase (NADPH, B-specific) (EC 1.3.1.9), no gene assigned.
- MALONYL_ACP + Decanoyl_ACPs → 3 oxo dodecanoyl ACPs + CARBON-DIOXIDE + ACP in the plastid. RXN-9531:3-oxoacyl-[acyl-carrier protein] synthase (EC 2.3.1.41), no gene assigned.
- 3 oxo dodecanoyl ACPs + H+ + NADPH → NADP + R 3 hydroxydodecanoyl ACPs in the plastid. RXN-9532:3-oxoacyl-[acyl-carrier protein] reductase (EC 1.1.1.100), no gene assigned.
- R 3 hydroxydodecanoyl ACPs → H2O + Dodec 2 enoyl ACPs in the plastid. RXN-9533:3-hydroxyoctanoyl-[acyl-carrier protein] dehydratase (EC 4.2.1.59), no gene assigned.
- H+ + Dodec 2 enoyl ACPs + NADH → NAD + Dodecanoyl_ACPs in the plastid. RXN-9661:Enoyl-[acyl-carrier protein] reductase (NADPH, B-specific) (EC 1.3.1.9), no gene assigned.
- MALONYL_ACP + Dodecanoyl_ACPs → 3 oxo myristoyl ACPs + ACP + CARBON-DIOXIDE in the plastid. RXN-9535:3-oxoacyl-[acyl-carrier protein] synthase (EC 2.3.1.41), no gene assigned.
- 3 oxo myristoyl ACPs + H+ + NADPH → R 3 hydroxymyristoyl ACPs + NADP in the plastid. RXN-9536:3-oxoacyl-[acyl-carrier protein] reductase (EC 1.1.1.100), no gene assigned.
- R 3 hydroxymyristoyl ACPs → H2O + Tetradec 2 enoyl ACPs in the plastid. RXN-9537:3-hydroxyoctanoyl-[acyl-carrier protein] dehydratase (EC 4.2.1.59), no gene assigned.
- Tetradec 2 enoyl ACPs + NADH + H+ → Myristoyl_ACPs + NAD in the plastid. RXN-9662:Enoyl-[acyl-carrier protein] reductase (NADPH, B-specific) (EC 1.3.1.9), no gene assigned.
- Myristoyl_ACPs + MALONYL_ACP → CARBON-DIOXIDE + ACP + 3 oxo palmitoyl ACPs in the plastid. RXN-9539:3-oxoacyl-[acyl-carrier protein] synthase (EC 2.3.1.41), no gene assigned.
- 3 oxo palmitoyl ACPs + H+ + NADPH → NADP + R 3 Hydroxypalmitoyl ACPs in the plastid. RXN-9540:3-oxoacyl-[acyl-carrier protein] reductase (EC 1.1.1.100), no gene assigned.
- R 3 Hydroxypalmitoyl ACPs → H2O + 2 Hexadecenoyl ACPs in the plastid. 4.2.1.61-RXN:a 3-hydroxypalmitoyl-[acyl-carrier protein] dehydratase, no gene assigned.
- 2 Hexadecenoyl ACPs + NADH + H+ → Palmitoyl_ACPs + NAD in the plastid. RXN-9663:Enoyl-[acyl-carrier protein] reductase (NADPH, B-specific) (EC 1.3.1.9), no gene assigned.
- Palmitoyl_ACPs + H2O → H+ + ACP + Palmitate in the plastid. RXN-9549:NIL (EC 3.1.2.14), no gene assigned.
- Palmitoyl_ACPs + MALONYL_ACP → CARBON-DIOXIDE + 3-oxo-stearoyl-ACPs + ACP in the plastid. RXN-9632:3-ketoacyl-[acp] synthase (EC 2.3.1.41), no gene assigned.
- H+ + 3-oxo-stearoyl-ACPs + NADPH → NADP + R-3-hydroxystearoyl-ACPs in the plastid. RXN-9633:3-oxoacyl-[acyl-carrier-protein] reductase (EC 1.1.1.100), no gene assigned.
- R-3-hydroxystearoyl-ACPs → Octadec-2-enoyl-ACPs + H2O in the plastid. RXN-9634:3-hydroxyacyl-[acyl-carrier-protein] dehydratase (EC 4.2.1.59), no gene assigned.
- H+ + Octadec-2-enoyl-ACPs + NADH → NAD + Stearoyl-ACPs in the plastid. RXN-9635:Octadec-2-enoyl-ACP reductase [NADH] (EC 1.3.1.9), no gene assigned.
- H+ + MALONYL-COA + Stearoyl-ACPs → 3-oxo-arachidoyl-ACPs + CO-A + CARBON-DIOXIDE in the plastid. RXN1G-368:3-ketoacyl-[acp] synthase (EC 2.3.1.41), no gene assigned.
- 3-oxo-arachidoyl-ACPs + H+ + NADPH → NADP + R-3-hydroxyarachidoyl-ACPs in the plastid. RXN1G-349:3-oxoacyl-[acyl-carrier-protein] reductase (EC 1.1.1.100), no gene assigned.
- R-3-hydroxyarachidoyl-ACPs → trans-delta2-arachidoyl-ACPs + H2O in the plastid. RXN1G-320:3-hydroxyacyl-[acyl-carrier-protein] dehydratase (EC 4.2.1.59), no gene assigned.
- H+ + NADH + trans-delta2-arachidoyl-ACPs → NAD + Arachidoyl-ACPs in the plastid. RXN1G-395:Trans-delta-2-arachidoyl ACP reductase [NADH] (EC 1.3.1.9), no gene assigned.
- 2 Reduced_ferredoxins + Arachidoyl-ACPs + OXYGEN-MOLECULE + 2 H+ → 2 Oxidized_ferredoxins + Eicosenoyl-ACP + 2 H2O in the plastid. Arachidoyl-ACP desaturase, no gene assigned.
- H2O + Eicosenoyl-ACP → H+ + ACP + (9Z)-icos-9-enoate in the plastid. gadoleic acid biosynthesis (EC 3.1.2.14), no gene assigned.
- H+ + Arachidoyl-ACPs + MALONYL-COA → CARBON-DIOXIDE + 3-oxo-behenoyl-ACPs + CO-A in the plastid. RXN1G-445:3-ketoacyl-[acp] synthase (EC 2.3.1.41), no gene assigned.
- 3-oxo-behenoyl-ACPs + H+ + NADPH → R-3-hydroxybehenoyl-ACPs + NADP in the plastid. RXN1G-469:3-oxoacyl-[acyl-carrier-protein] reductase (EC 1.1.1.100), no gene assigned.
- R-3-hydroxybehenoyl-ACPs → trans-delta2-behenoyl-ACPs + H2O in the plastid. RXN1G-363:3-hydroxyacyl-[acyl-carrier-protein] dehydratase (EC 4.2.1.59), no gene assigned.
- trans-delta2-behenoyl-ACPs + H+ + NADH → NAD + Behenoyl-ACPs in the plastid. RXN1G-488:Trans-delta-2-behenoyl ACP reductase [NADH] (EC 1.3.1.9), no gene assigned.
- H2O + Behenoyl-ACPs → DOCOSANOATE + H+ + ACP in the plastid. docosanoate biosynthesis (EC 3.1.2.14), no gene assigned.
- H2O + Arachidoyl-ACPs → H+ + ACP + ARACHIDIC_ACID in the plastid. arachidate biosynthesis (EC 3.1.2.14), no gene assigned.
- Stearoyl-ACPs + 2 Reduced_ferredoxins + OXYGEN-MOLECULE + 2 H+ → 2 Oxidized_ferredoxins + Oleoyl-ACPs + 2 H2O in the plastid. RXN-7903:stearoyl-ACP desaturase, no gene assigned.
- Oleoyl-ACPs + H2O → H+ + ACP + oleate in the plastid. 3.1.2.14-RXN:Oleoyl-ACP hydrolase, no gene assigned.
- Oleoyl-ACPs + 2 Reduced_ferredoxins + OXYGEN-MOLECULE + 2 H+ → Octadecadienoyl-ACP + 2 Oxidized_ferredoxins + 2 H2O in the plastid. Oleoyl-ACP desaturase, no gene assigned.
- Octadecadienoyl-ACP + 2 Reduced_ferredoxins + OXYGEN-MOLECULE + 2 H+ → Octadecatrienoyl-ACP + 2 Oxidized_ferredoxins + 2 H2O in the plastid. Octadecadienoyl-ACP desaturase, no gene assigned.
- Octadecatrienoyl-ACP + H2O → H+ + ACP + LINOLENIC_ACID in the plastid. Octadecatrienoyl-ACP hydrolase (EC 3.1.2.14), no gene assigned.
- Octadecadienoyl-ACP + H2O → H+ + ACP + Octadecadienoate in the plastid. Octadecadienoyl-ACP hydrolase (EC 3.1.2.14), no gene assigned.
- H2O + Stearoyl-ACPs → H+ + ACP + STEARIC-ACID in the plastid. RXN-9548:stearoyl ACP hydrolase (EC 3.1.2.14), no gene assigned.
- Palmitoyl_ACPs + 2 Reduced_ferredoxins + OXYGEN-MOLECULE + 2 H+ → Palmitoleoyl-ACP + 2 Oxidized_ferredoxins + 2 H2O in the plastid. palmitoyl-ACP desaturase, no gene assigned.
- H2O + Palmitoleoyl-ACP → H+ + ACP + palmitoleate in the plastid. hexadecenoate_biosynthesis_p (EC 3.1.2.14), no gene assigned.
- Palmitoleoyl-ACP + 2 Reduced_ferredoxins + OXYGEN-MOLECULE + 2 H+ → 2 Oxidized_ferredoxins + hexadecadienoate ACP + 2 H2O in the plastid. palmitoleoyl-ACP desaturase, no gene assigned.
- hexadecadienoate ACP + 2 Reduced_ferredoxins + OXYGEN-MOLECULE + 2 H+ → hexadecatrienoate ACP + 2 Oxidized_ferredoxins + 2 H2O in the plastid. hexadecadienoate ACP desaturase, no gene assigned.
- H2O + hexadecatrienoate ACP → H+ + ACP + (7Z,10Z,13Z)-hexadeca-7,10,13-trienoate in the plastid. hexadecatrienoate biosynthesis (EC 3.1.2.14), no gene assigned.
- hexadecadienoate ACP + H2O → H+ + ACP + (9Z,12E)-hexadeca-9,12-dienoate in the plastid. hexadecadienoate biosynthesis (EC 3.1.2.14), no gene assigned.